Streptococcus_67 (cgj-tang/MAMBO_MCMC_run): Transport
Organism: an organism or community that the file does not name
96 reactions and 73 genes.
The model file names no subsystems; reactions are grouped by the subsystem or pathway that their identifiers have in BiGG, VMH, KEGG or MetaCyc, so a group may be only a fragment of its pathway.

- H2O [cytosol_0] + ATP [cytosol_0] + met-L-ala-L [extracellular_0] → ADP [cytosol_0] + Phosphate [cytosol_0] + H+ [cytosol_0] + met-L-ala-L [cytosol_0]. Dipeptide transport via ABC system (met-ala) (EC 3.A.1.5.-), encoded by (kb|g.2790.peg.1641) or ((kb|g.2790.peg.1527) or (kb|g.2790.peg.1061) or (kb|g.2790.peg.1550) or (kb|g.2790.peg.1041) or (kb|g.2790.peg.1507)) or (kb|g.2790.peg.1525) or (kb|g.2790.peg.1031).
- H2O [cytosol_0] + ATP [cytosol_0] + L-Valine [extracellular_0] → ADP [cytosol_0] + Phosphate [cytosol_0] + H+ [cytosol_0] + L-Valine [cytosol_0]. L-Valine-ABC transport (EC 3.6.3.22), encoded by (kb|g.2790.peg.1713) or (kb|g.2790.peg.1504) or (kb|g.2790.peg.1288) or (kb|g.2790.peg.1400) or (kb|g.2790.peg.1524).
- H+ [extracellular_0] + L-Valine [extracellular_0] ⇌ H+ [cytosol_0] + L-Valine [cytosol_0]. L-valine transport in via proton symport, encoded by kb|g.2790.peg.243.
- H2O [cytosol_0] + ATP [cytosol_0] + Ala-Leu [extracellular_0] → ADP [cytosol_0] + Phosphate [cytosol_0] + H+ [cytosol_0] + Ala-Leu [cytosol_0]. Dipeptide transport via ABC system (ala-leu) (EC 3.6.3.23, 3.A.1.5.-), encoded by (kb|g.2790.peg.1641) or ((kb|g.2790.peg.1527) or (kb|g.2790.peg.1061) or (kb|g.2790.peg.1550) or (kb|g.2790.peg.1041) or (kb|g.2790.peg.1507)) or (kb|g.2790.peg.1525) or (kb|g.2790.peg.1031).
- H2O [cytosol_0] + ATP [cytosol_0] + Gly-Cys [extracellular_0] → ADP [cytosol_0] + Phosphate [cytosol_0] + Gly-Cys [cytosol_0]. Gly-Cys ABC transporters (EC 3.A.1.5.-), encoded by (kb|g.2790.peg.1641) or ((kb|g.2790.peg.1527) or (kb|g.2790.peg.1061) or (kb|g.2790.peg.1550) or (kb|g.2790.peg.1041) or (kb|g.2790.peg.1507)) or (kb|g.2790.peg.1525) or (kb|g.2790.peg.1031).
- H2O [cytosol_0] + ATP [cytosol_0] + L-methionine R-oxide [extracellular_0] → ADP [cytosol_0] + Phosphate [cytosol_0] + H+ [cytosol_0] + L-methionine R-oxide [cytosol_0]. L-methionine R-oxide transport via ABC system, encoded by (kb|g.2790.peg.372) and (kb|g.2790.peg.818) and unknown gene.
- H2O [cytosol_0] + ATP [cytosol_0] + Vitamin B12 [extracellular_0] → ADP [cytosol_0] + Phosphate [cytosol_0] + H+ [cytosol_0] + Vitamin B12 [cytosol_0]. Vitamin ABC transport, encoded by (kb|g.2790.peg.1780) and (kb|g.2790.peg.1416) and (kb|g.2790.peg.1670).
- H2O [cytosol_0] + ATP [cytosol_0] + Phosphate [extracellular_0] ⇌ ADP [cytosol_0] + 2 Phosphate [cytosol_0] + H+ [cytosol_0]. Orthophosphate-ABC transport (EC 3.6.3.27, 3.A.1.7.-, 7.3.2.1), encoded by ((kb|g.2790.peg.964) or (kb|g.2790.peg.53)) and (kb|g.2790.peg.344) and (kb|g.2790.peg.217) and (kb|g.2790.peg.691).
- H2O [cytosol_0] + ATP [cytosol_0] + Gly-Tyr [extracellular_0] → ADP [cytosol_0] + Phosphate [cytosol_0] + Gly-Tyr [cytosol_0]. Gly-Try ABC transporters (EC 3.A.1.5.-), encoded by (kb|g.2790.peg.1641) or ((kb|g.2790.peg.1527) or (kb|g.2790.peg.1061) or (kb|g.2790.peg.1550) or (kb|g.2790.peg.1041) or (kb|g.2790.peg.1507)) or (kb|g.2790.peg.1525) or (kb|g.2790.peg.1031).
- H2O [cytosol_0] + ATP [cytosol_0] + Spermidine [extracellular_0] → ADP [cytosol_0] + Phosphate [cytosol_0] + H+ [cytosol_0] + Spermidine [cytosol_0]. Spermidine-ABC transport (EC 3.6.3.31), encoded by unknown gene and (kb|g.2790.peg.891) and unknown gene and (kb|g.2790.peg.668) and (kb|g.2790.peg.759) and unknown gene and (kb|g.2790.peg.295).
- Phosphoenolpyruvate [cytosol_0] + Dulcose [extracellular_0] ⇌ Pyruvate [cytosol_0] + Galactitol 1-phosphate [cytosol_0]. Galactitol transport via PEP:Pyr PTS, encoded by unknown gene and (kb|g.2790.peg.1304) and (kb|g.2790.peg.1026) and unknown genes.
- Phosphoenolpyruvate [cytosol_0] + LACT [extracellular_0] ⇌ Pyruvate [cytosol_0] + Lactose-6-phosphate [cytosol_0]. Lactose transport via PEP:Pyr PTS, encoded by (kb|g.2790.peg.1191) or (kb|g.2790.peg.1191) or (kb|g.2790.peg.1068).
- D-Glucose [extracellular_0] + Phosphoenolpyruvate [cytosol_0] ⇌ Pyruvate [cytosol_0] + D-glucose-6-phosphate [cytosol_0]. Glucose-phosphotransferase (PTS) system, encoded by unknown genes and (kb|g.2790.peg.1304) and (kb|g.2790.peg.1026) and unknown gene) or ((kb|g.2790.peg.1724) and (kb|g.2790.peg.1724)).
- Phosphoenolpyruvate [cytosol_0] + D-Fructose [extracellular_0] ⇌ Pyruvate [cytosol_0] + D-fructose-1-phosphate [cytosol_0]. D-fructose transport via PEP:Pyr PTS, encoded by (kb|g.2790.peg.1304) and (kb|g.2790.peg.1026) and (kb|g.2790.peg.1369) and (kb|g.2790.peg.1369) and (kb|g.2790.peg.1369).
- Phosphoenolpyruvate [cytosol_0] + Salicin [extracellular_0] ⇌ Pyruvate [cytosol_0] + Salicin-6P [cytosol_0]. salicin transport via PEP:Pyr PTS, encoded by (kb|g.2790.peg.1304) and unknown gene and (kb|g.2790.peg.1026) and unknown genes.
- Phosphoenolpyruvate [cytosol_0] + D-Mannitol [extracellular_0] ⇌ Pyruvate [cytosol_0] + D-mannitol-1-phosphate [cytosol_0]. mannitol transport via PEP:Pyr PTS, encoded by (kb|g.2790.peg.1304) and unknown gene and (kb|g.2790.peg.1026) and unknown genes.
- Phosphoenolpyruvate [cytosol_0] + Sorbitol [extracellular_0] ⇌ Pyruvate [cytosol_0] + Sorbitol 6-phosphate [cytosol_0]. D-sorbitol transport via PEP:Pyr PTS, encoded by (kb|g.2790.peg.1304) and (kb|g.2790.peg.1026) and unknown genes.
- Phosphoenolpyruvate [cytosol_0] + GLUM [extracellular_0] ⇌ Pyruvate [cytosol_0] + D-Glucosamine phosphate [cytosol_0]. D-glucosamine transport via PEP:Pyr PTS, encoded by (kb|g.2790.peg.1304) and (kb|g.2790.peg.1026).
- Phosphoenolpyruvate [cytosol_0] + N-Acetyl-D-glucosamine [extracellular_0] ⇌ Pyruvate [cytosol_0] + N-Acetyl-D-glucosamine 6-phosphate [cytosol_0]. N-Acetyl-D-glucosamine transport via PEP:Pyr PTS, encoded by unknown gene and (kb|g.2790.peg.1304) and (kb|g.2790.peg.1026) and unknown gene.
- Phosphoenolpyruvate [cytosol_0] + TRHL [extracellular_0] ⇌ Pyruvate [cytosol_0] + Trehalose 6-phosphate [cytosol_0]. trehalose transport via PEP:Pyr PTS, encoded by (kb|g.2790.peg.1304) and (kb|g.2790.peg.761) and (kb|g.2790.peg.1026) and (kb|g.2790.peg.761).
- Phosphoenolpyruvate [cytosol_0] + D-Mannose [extracellular_0] ⇌ Pyruvate [cytosol_0] + D-mannose-6-phosphate [cytosol_0]. D-mannose transport via PEP:Pyr PTS, encoded by (kb|g.2790.peg.1668) or ((kb|g.2790.peg.1304) and (kb|g.2790.peg.517) and (kb|g.2790.peg.1026) and (kb|g.2790.peg.1586) and (kb|g.2790.peg.517)).
- Phosphoenolpyruvate [cytosol_0] + Sucrose [extracellular_0] ⇌ Pyruvate [cytosol_0] + 6-Phosphosucrose [cytosol_0]. sucrose transport via PEP:Pyr PTS, encoded by (kb|g.2790.peg.1304) and (kb|g.2790.peg.1026) and (kb|g.2790.peg.311) and (kb|g.2790.peg.311).
- Phosphoenolpyruvate [cytosol_0] + Maltose [extracellular_0] ⇌ Pyruvate [cytosol_0] + maltose-6-phosphate [cytosol_0]. maltose transport via PEP:Pyr PTS, encoded by (kb|g.2790.peg.1304) and (kb|g.2790.peg.1026) and (kb|g.2790.peg.1724) and (kb|g.2790.peg.1724).
- Phosphoenolpyruvate [cytosol_0] + Ursin [extracellular_0] ⇌ Pyruvate [cytosol_0] + Arbutin-6P [cytosol_0]. arbutin transport via PEP:Pyr PTS, encoded by (kb|g.2790.peg.1304) and unknown gene and (kb|g.2790.peg.1026) and unknown genes.
- H2O [cytosol_0] + ATP [cytosol_0] + Mn2+ [extracellular_0] → ADP [cytosol_0] + Phosphate [cytosol_0] + Mn2+ [cytosol_0] + H+ [cytosol_0]. Manganese-ABC transport (EC 3.6.3.35, 3.A.1.15.-, 7.2.2.c), encoded by (kb|g.2790.peg.408) and unknown gene and (kb|g.2790.peg.55) and (kb|g.2790.peg.509).
- H+ [extracellular_0] + K+ [cytosol_0] ⇌ H+ [cytosol_0] + K+ [extracellular_0]. potassium transport out via proton antiport (EC 2.A.37.-.-), encoded by (kb|g.2790.peg.1450) or (kb|g.2790.peg.561) or (kb|g.2790.peg.670) or (kb|g.2790.peg.1767).
- H2O [cytosol_0] + ATP [cytosol_0] + Cys-Gly [extracellular_0] → ADP [cytosol_0] + Phosphate [cytosol_0] + H+ [cytosol_0] + Cys-Gly [cytosol_0]. Dipeptide transport via ABC system (cgly) (EC 3.6.3.23, 3.A.1.5.-), encoded by (kb|g.2790.peg.1641) or ((kb|g.2790.peg.1527) or (kb|g.2790.peg.1061) or (kb|g.2790.peg.1550) or (kb|g.2790.peg.1041) or (kb|g.2790.peg.1507)) or (kb|g.2790.peg.1525) or (kb|g.2790.peg.1031).
- H2O [cytosol_0] + ATP [cytosol_0] + ala-L-glu-L [extracellular_0] → ADP [cytosol_0] + Phosphate [cytosol_0] + H+ [cytosol_0] + ala-L-glu-L [cytosol_0]. Dipeptide transport via ABC system (ala-glu) (EC 3.A.1.5.-), encoded by (kb|g.2790.peg.1641) or ((kb|g.2790.peg.1527) or (kb|g.2790.peg.1061) or (kb|g.2790.peg.1550) or (kb|g.2790.peg.1041) or (kb|g.2790.peg.1507)) or (kb|g.2790.peg.1525) or (kb|g.2790.peg.1031).
- H2O [cytosol_0] + ATP [cytosol_0] + L-Methionine [extracellular_0] → ADP [cytosol_0] + Phosphate [cytosol_0] + L-Methionine [cytosol_0] + H+ [cytosol_0]. L-Methionine ABC transport (EC 3.6.3.22), encoded by (kb|g.2790.peg.372) and (kb|g.2790.peg.818) and unknown gene.
- H+ [extracellular_0] + XAN [extracellular_0] ⇌ H+ [cytosol_0] + XAN [cytosol_0]. Xanthine ion-coupled transport (EC 2.A.40.-.-), encoded by kb|g.2790.peg.1030.
- H2O [cytosol_0] + ATP [cytosol_0] + gly-asp-L [extracellular_0] → ADP [cytosol_0] + Phosphate [cytosol_0] + H+ [cytosol_0] + gly-asp-L [cytosol_0]. Dipeptide transport via ABC system (gly-asp) (EC 3.6.3.23), encoded by (kb|g.2790.peg.1641) or ((kb|g.2790.peg.1527) or (kb|g.2790.peg.1061) or (kb|g.2790.peg.1550) or (kb|g.2790.peg.1041) or (kb|g.2790.peg.1507)) or (kb|g.2790.peg.1525) or (kb|g.2790.peg.1031).
- H2O [cytosol_0] + ATP [cytosol_0] + Ala-His [extracellular_0] → ADP [cytosol_0] + Phosphate [cytosol_0] + H+ [cytosol_0] + Ala-His [cytosol_0]. Dipeptide transport via ABC system (ala-his) (EC 3.6.3.23, 3.A.1.5.-), encoded by (kb|g.2790.peg.1641) or ((kb|g.2790.peg.1527) or (kb|g.2790.peg.1061) or (kb|g.2790.peg.1550) or (kb|g.2790.peg.1041) or (kb|g.2790.peg.1507)) or (kb|g.2790.peg.1525) or (kb|g.2790.peg.1031).
- H2O [cytosol_0] + ATP [cytosol_0] + L-Cysteine [extracellular_0] → ADP [cytosol_0] + Phosphate [cytosol_0] + H+ [cytosol_0] + L-Cysteine [cytosol_0]. Cysteine uptake (EC 3.6.3.21), encoded by kb|g.2790.peg.46.
- Nicotinamide ribonucleotide [extracellular_0] ⇌ Nicotinamide ribonucleotide [cytosol_0]. NMN permease, encoded by (kb|g.2790.peg.544) or (kb|g.2790.peg.1114).
- H2O [cytosol_0] + ATP [cytosol_0] + Gly-Leu [extracellular_0] → ADP [cytosol_0] + Phosphate [cytosol_0] + Gly-Leu [cytosol_0]. Gly-Leu ABC transporters (EC 3.A.1.5.-), encoded by (kb|g.2790.peg.1641) or ((kb|g.2790.peg.1527) or (kb|g.2790.peg.1061) or (kb|g.2790.peg.1550) or (kb|g.2790.peg.1041) or (kb|g.2790.peg.1507)) or (kb|g.2790.peg.1525) or (kb|g.2790.peg.1031).
- H2O [cytosol_0] + ATP [cytosol_0] + ala-L-asp-L [extracellular_0] → ADP [cytosol_0] + Phosphate [cytosol_0] + H+ [cytosol_0] + ala-L-asp-L [cytosol_0]. Dipeptide transport via ABC system (ala-asp) (EC 3.6.3.23, 3.A.1.5.-), encoded by (kb|g.2790.peg.1641) or ((kb|g.2790.peg.1527) or (kb|g.2790.peg.1061) or (kb|g.2790.peg.1550) or (kb|g.2790.peg.1041) or (kb|g.2790.peg.1507)) or (kb|g.2790.peg.1525) or (kb|g.2790.peg.1031).
- H2O [cytosol_0] + ATP [cytosol_0] + Maltohexaose [extracellular_0] → ADP [cytosol_0] + Phosphate [cytosol_0] + H+ [cytosol_0] + Maltohexaose [cytosol_0]. maltohexaose transport via ABC system, encoded by (kb|g.2790.peg.747) or (kb|g.2790.peg.972) or (kb|g.2790.peg.571).
- H2O [cytosol_0] + ATP [cytosol_0] + L-Proline [extracellular_0] → ADP [cytosol_0] + Phosphate [cytosol_0] + H+ [cytosol_0] + L-Proline [cytosol_0]. L-Proline-ABC transport (EC 3.6.3.22), encoded by (kb|g.2790.peg.1268) or (kb|g.2790.peg.1376).
- H2O [cytosol_0] + ATP [cytosol_0] + Ala-Gln [extracellular_0] → ADP [cytosol_0] + Phosphate [cytosol_0] + H+ [cytosol_0] + Ala-Gln [cytosol_0]. Dipeptide transport via ABC system (ala-gln) (EC 3.6.3.23, 3.A.1.5.-), encoded by (kb|g.2790.peg.1641) or ((kb|g.2790.peg.1527) or (kb|g.2790.peg.1061) or (kb|g.2790.peg.1550) or (kb|g.2790.peg.1041) or (kb|g.2790.peg.1507)) or (kb|g.2790.peg.1525) or (kb|g.2790.peg.1031).
- H2O [cytosol_0] + ATP [cytosol_0] + L-Isoleucine [extracellular_0] → ADP [cytosol_0] + Phosphate [cytosol_0] + H+ [cytosol_0] + L-Isoleucine [cytosol_0]. L-Isoleucine-ABC transport (EC 3.6.3.22), encoded by (kb|g.2790.peg.1713) or (kb|g.2790.peg.1504) or (kb|g.2790.peg.1288) or (kb|g.2790.peg.1524) or (kb|g.2790.peg.1400).
- H+ [extracellular_0] + L-Isoleucine [extracellular_0] ⇌ H+ [cytosol_0] + L-Isoleucine [cytosol_0]. Branched chain amino acid:H+ symporter (Isoleucine), encoded by kb|g.2790.peg.243.
- Phosphate [extracellular_0] + 3 Na+ [extracellular_0] ⇌ Phosphate [cytosol_0] + 3 Na+ [cytosol_0]. PIt8 (EC 2.A.58.-.-), encoded by kb|g.2790.peg.941.
- H2O [cytosol_0] + ATP [cytosol_0] + D-Glucose [extracellular_0] → ADP [cytosol_0] + Phosphate [cytosol_0] + D-Glucose [cytosol_0] + H+ [cytosol_0]. D-Glucose-ABC transport (EC 7.5.2.-), encoded by (kb|g.2790.peg.604) or ((kb|g.2790.peg.334) and (kb|g.2790.peg.489) and (kb|g.2790.peg.201)).
- H2O [cytosol_0] + ATP [cytosol_0] + L-Arabinose [extracellular_0] → ADP [cytosol_0] + Phosphate [cytosol_0] + H+ [cytosol_0] + L-Arabinose [cytosol_0]. L-Arabinose-ABC transport, encoded by (kb|g.2790.peg.604) or ((kb|g.2790.peg.334) and (kb|g.2790.peg.489) and (kb|g.2790.peg.201)).
- H2O [cytosol_0] + ATP [cytosol_0] + BET [extracellular_0] → ADP [cytosol_0] + Phosphate [cytosol_0] + H+ [cytosol_0] + BET [cytosol_0]. Betaine-ABC transport (EC 3.A.1.12.-), encoded by (kb|g.2790.peg.1268) or (kb|g.2790.peg.1376).
- H2O [cytosol_0] + ATP [cytosol_0] + L-Leucine [extracellular_0] → ADP [cytosol_0] + Phosphate [cytosol_0] + H+ [cytosol_0] + L-Leucine [cytosol_0]. L-Leucine-ABC transport (EC 3.6.3.22), encoded by (kb|g.2790.peg.1713) or (kb|g.2790.peg.1504) or (kb|g.2790.peg.1288) or (kb|g.2790.peg.1524) or (kb|g.2790.peg.1400).
- H+ [extracellular_0] + L-Leucine [extracellular_0] ⇌ H+ [cytosol_0] + L-Leucine [cytosol_0]. Branched chain amino acid:H+ symporter (Leucine), encoded by kb|g.2790.peg.243.
- H2O [cytosol_0] + ATP [cytosol_0] + Fe2+ [extracellular_0] → ADP [cytosol_0] + Phosphate [cytosol_0] + H+ [cytosol_0] + Fe2+ [cytosol_0]. iron (II) transport via ABC system, encoded by unknown gene.
- Cl- [extracellular_0] ⇌ Cl- [cytosol_0]. chlorideion transport out via diffusion, encoded by unknown gene.
- H2O [cytosol_0] + ATP [cytosol_0] + BIOT [extracellular_0] → ADP [cytosol_0] + Phosphate [cytosol_0] + H+ [cytosol_0] + BIOT [cytosol_0]. Biotin ABC transporter, encoded by kb|g.2790.peg.730.
- H2O [cytosol_0] + ATP [cytosol_0] + gly-glu-L [extracellular_0] → ADP [cytosol_0] + Phosphate [cytosol_0] + H+ [cytosol_0] + gly-glu-L [cytosol_0]. Dipeptide transport via ABC system (gly-glu), encoded by (kb|g.2790.peg.1641) or ((kb|g.2790.peg.1527) or (kb|g.2790.peg.1061) or (kb|g.2790.peg.1550) or (kb|g.2790.peg.1041) or (kb|g.2790.peg.1507)) or (kb|g.2790.peg.1525) or (kb|g.2790.peg.1031).
- Mn2+ [extracellular_0] + H+ [extracellular_0] → Mn2+ [cytosol_0] + H+ [cytosol_0]. manganese transport in via proton symport (EC 2.A.55.-.-), encoded by kb|g.2790.peg.1398.
- H2O [cytosol_0] + ATP [cytosol_0] + Gly-Gln [extracellular_0] → ADP [cytosol_0] + Phosphate [cytosol_0] + H+ [cytosol_0] + Gly-Gln [cytosol_0]. Dipeptide transport via ABC system (gly-gln) (EC 3.6.3.23, 3.A.1.5.-), encoded by (kb|g.2790.peg.1641) or ((kb|g.2790.peg.1527) or (kb|g.2790.peg.1061) or (kb|g.2790.peg.1550) or (kb|g.2790.peg.1041) or (kb|g.2790.peg.1507)) or (kb|g.2790.peg.1525) or (kb|g.2790.peg.1031).
- H2O [cytosol_0] + ATP [cytosol_0] + gly-asn-L [extracellular_0] → ADP [cytosol_0] + Phosphate [cytosol_0] + H+ [cytosol_0] + gly-asn-L [cytosol_0]. Dipeptide transport via ABC system (gly-asn) (EC 3.A.1.5.-), encoded by (kb|g.2790.peg.1641) or ((kb|g.2790.peg.1527) or (kb|g.2790.peg.1061) or (kb|g.2790.peg.1550) or (kb|g.2790.peg.1041) or (kb|g.2790.peg.1507)) or (kb|g.2790.peg.1525) or (kb|g.2790.peg.1031).
- H2O [cytosol_0] + ATP [cytosol_0] + Cd2+ [cytosol_0] → ADP [cytosol_0] + Phosphate [cytosol_0] + H+ [cytosol_0] + Cd2+ [extracellular_0]. cadmium transport out via ABC system (EC 3.6.3.3, 3.6.3.46, 3.A.3.-.-), encoded by kb|g.2790.peg.1567.
- H+ [extracellular_0] + K+ [extracellular_0] + Cd2+ [cytosol_0] ⇌ H+ [cytosol_0] + K+ [cytosol_0] + Cd2+ [extracellular_0]. cadminum transport out via antiport, encoded by kb|g.2790.peg.1457.
- H2O [cytosol_0] + ATP [cytosol_0] + Amylotriose [extracellular_0] → ADP [cytosol_0] + Phosphate [cytosol_0] + H+ [cytosol_0] + Amylotriose [cytosol_0]. Maltotriose transport via ABC system (EC 3.6.3.18), encoded by (kb|g.2790.peg.972) and (kb|g.2790.peg.747) and unknown gene and (kb|g.2790.peg.571).
- H2O [cytosol_0] + ATP [cytosol_0] + L-Methionine S-oxide [extracellular_0] → ADP [cytosol_0] + Phosphate [cytosol_0] + H+ [cytosol_0] + L-Methionine S-oxide [cytosol_0]. L-methionine S-oxide transport via ABC system, encoded by (kb|g.2790.peg.372) and (kb|g.2790.peg.818) and unknown gene.
- H2O [cytosol_0] + ATP [cytosol_0] + Hg2+ [cytosol_0] → ADP [cytosol_0] + Phosphate [cytosol_0] + H+ [cytosol_0] + Hg2+ [extracellular_0]. Mercury (Hg+2) ABC transporter, encoded by kb|g.2790.peg.1567.
- Sulfate [extracellular_0] + H+ [extracellular_0] ⇌ Sulfate [cytosol_0] + H+ [cytosol_0]. sulfate transport in via proton symport (EC 2.A.53.-.-), encoded by unknown gene.
- H2O [cytosol_0] + ATP [cytosol_0] + L-alanylglycine [extracellular_0] → ADP [cytosol_0] + Phosphate [cytosol_0] + H+ [cytosol_0] + L-alanylglycine [cytosol_0]. Dipeptide transport via ABC system (ala-gly) (EC 3.6.3.23, 3.A.1.5.-), encoded by (kb|g.2790.peg.1641) or ((kb|g.2790.peg.1527) or (kb|g.2790.peg.1061) or (kb|g.2790.peg.1550) or (kb|g.2790.peg.1041) or (kb|g.2790.peg.1507)) or (kb|g.2790.peg.1525) or (kb|g.2790.peg.1031).
- H2O [cytosol_0] + ATP [cytosol_0] + Cbl [extracellular_0] → ADP [cytosol_0] + Phosphate [cytosol_0] + H+ [cytosol_0] + Cbl [cytosol_0]. Cob(1)alamin transport via ABC system (EC 3.6.3.33), encoded by unknown gene and (kb|g.2790.peg.1780) and (kb|g.2790.peg.1416) and (kb|g.2790.peg.1670).
- H2O [cytosol_0] + ATP [cytosol_0] + Gly-Met [extracellular_0] → ADP [cytosol_0] + Phosphate [cytosol_0] + H+ [cytosol_0] + Gly-Met [cytosol_0]. Dipeptide transport via ABC system (gly-met) (EC 3.6.3.23, 3.A.1.5.-), encoded by (kb|g.2790.peg.1641) or ((kb|g.2790.peg.1527) or (kb|g.2790.peg.1061) or (kb|g.2790.peg.1550) or (kb|g.2790.peg.1041) or (kb|g.2790.peg.1507)) or (kb|g.2790.peg.1525) or (kb|g.2790.peg.1031).
- H+ [extracellular_0] + Uracil [extracellular_0] ⇌ H+ [cytosol_0] + Uracil [cytosol_0]. Uracil ion-coupled transport (EC 2.A.40.-.-), encoded by kb|g.2790.peg.1589.
- H2O [cytosol_0] + ATP [cytosol_0] + Pb [cytosol_0] → ADP [cytosol_0] + Phosphate [cytosol_0] + H+ [cytosol_0] + Pb [extracellular_0]. Lead (Pb+2) ABC transporter, encoded by kb|g.2790.peg.1567.
- Co2+ [cytosol_0] ⇌ Co2+ [extracellular_0]. cobalt transport in/out via permease (no H+), encoded by (kb|g.2790.peg.634) or (kb|g.2790.peg.785).
- H2O [cytosol_0] + ATP [cytosol_0] + Maltose [extracellular_0] → ADP [cytosol_0] + Phosphate [cytosol_0] + H+ [cytosol_0] + Maltose [cytosol_0]. Maltose-ABC transport (EC 3.6.3.18, 3.6.3.19, 3.A.1.1.-), encoded by ((kb|g.2790.peg.972) and (kb|g.2790.peg.747) and (kb|g.2790.peg.571)) or (kb|g.2790.peg.604) or ((kb|g.2790.peg.334) and (kb|g.2790.peg.489) and (kb|g.2790.peg.201)).
- H2O [cytosol_0] + ATP [cytosol_0] + Gly-Phe [extracellular_0] → ADP [cytosol_0] + Phosphate [cytosol_0] + Gly-Phe [cytosol_0]. Gly-Phe ABC transporters (EC 3.A.1.5.-), encoded by (kb|g.2790.peg.1641) or ((kb|g.2790.peg.1527) or (kb|g.2790.peg.1061) or (kb|g.2790.peg.1550) or (kb|g.2790.peg.1041) or (kb|g.2790.peg.1507)) or (kb|g.2790.peg.1525) or (kb|g.2790.peg.1031).
- H2O [cytosol_0] + ATP [cytosol_0] + Thiamin [extracellular_0] → ADP [cytosol_0] + Phosphate [cytosol_0] + H+ [cytosol_0] + Thiamin [cytosol_0]. Thiamin-ABC transport (EC 7.6.2.p), encoded by (kb|g.2790.peg.1148) and (kb|g.2790.peg.1375) and unknown gene.
- Urea [extracellular_0] ⇌ Urea [cytosol_0]. Urea transport via facilitate diffusion, encoded by unknown gene.
- H2O [cytosol_0] + ATP [cytosol_0] + Putrescine [extracellular_0] → ADP [cytosol_0] + Phosphate [cytosol_0] + H+ [cytosol_0] + Putrescine [cytosol_0]. Putrescine-ABC transport (EC 3.6.3.31), encoded by unknown gene and (kb|g.2790.peg.891) and unknown gene and (kb|g.2790.peg.668) and (kb|g.2790.peg.759) and unknown gene and (kb|g.2790.peg.295).
- H2O [cytosol_0] + ATP [cytosol_0] + Vitamin B12r [extracellular_0] → ADP [cytosol_0] + Phosphate [cytosol_0] + H+ [cytosol_0] + Vitamin B12r [cytosol_0]. Cobalamin uptake in via ABC transport (EC 3.6.3.33), encoded by (kb|g.2790.peg.1780) and (kb|g.2790.peg.1416) and (kb|g.2790.peg.1670).
- H2O [cytosol_0] + ATP [cytosol_0] + ala-L-Thr-L [extracellular_0] → ADP [cytosol_0] + Phosphate [cytosol_0] + H+ [cytosol_0] + ala-L-Thr-L [cytosol_0]. Dipeptide transport via ABC system (ala-thr) (EC 3.A.1.5.-), encoded by (kb|g.2790.peg.1641) or ((kb|g.2790.peg.1527) or (kb|g.2790.peg.1061) or (kb|g.2790.peg.1550) or (kb|g.2790.peg.1041) or (kb|g.2790.peg.1507)) or (kb|g.2790.peg.1525) or (kb|g.2790.peg.1031).
- H2O [cytosol_0] + ATP [cytosol_0] + D-Methionine [extracellular_0] → ADP [cytosol_0] + Phosphate [cytosol_0] + H+ [cytosol_0] + D-Methionine [cytosol_0]. D-Methionine-ABC transport (EC 7.4.2.j), encoded by (kb|g.2790.peg.372) and (kb|g.2790.peg.818) and unknown gene.
- H2O [cytosol_0] + ATP [cytosol_0] + gly-pro-L [extracellular_0] → ADP [cytosol_0] + Phosphate [cytosol_0] + H+ [cytosol_0] + gly-pro-L [cytosol_0]. Dipeptide transport via ABC system (gly-pro-L) (EC 3.A.1.5.-), encoded by (kb|g.2790.peg.1641) or ((kb|g.2790.peg.1527) or (kb|g.2790.peg.1061) or (kb|g.2790.peg.1550) or (kb|g.2790.peg.1041) or (kb|g.2790.peg.1507)) or (kb|g.2790.peg.1525) or (kb|g.2790.peg.1031).
- H+ [extracellular_0] + Riboflavin [extracellular_0] ⇌ H+ [cytosol_0] + Riboflavin [cytosol_0]. riboflavin transport in/out via proton symport, encoded by kb|g.2790.peg.1174.
- H2O [cytosol_0] + ATP [cytosol_0] + fe3 [extracellular_0] → ADP [cytosol_0] + Phosphate [cytosol_0] + H+ [cytosol_0] + fe3 [cytosol_0]. Fe3+-ABC transport (EC 3.6.3.30, 7.2.2.e), encoded by unknown gene.
- H2O [cytosol_0] → H2O [extracellular_0]. H2Ot5, encoded by unknown gene.
- CO2 [extracellular_0] ⇌ CO2 [cytosol_0]. CO2 transport via diffusion, encoded by unknown gene.
- O2 [extracellular_0] ⇌ O2 [cytosol_0]. O2 transport via diffusion, encoded by unknown gene.
- Menaquinone 7 [extracellular_0] → Menaquinone 7 [cytosol_0]. Menaquinone transport, encoded by unknown gene.
- H+ [extracellular_0] + ocdca [extracellular_0] → H+ [cytosol_0] + ocdca [cytosol_0]. Octadecanoate transport via proton symport, encoded by unknown gene.
- Lanosterol [extracellular_0] → Lanosterol [cytosol_0]. ATP-dependent permease AUS1, encoded by unknown gene.
- CoA [extracellular_0] → CoA [cytosol_0]. CoA transporter, encoded by unknown gene.
- NAD [cytosol_0] + 2.8 H+ [extracellular_0] + 2-Demethylmenaquinol 8 [cytosol_0] → NADH [cytosol_0] + 3.8 H+ [cytosol_0] + 2-Demethylmenaquinone 8 [cytosol_0]. NADH dehydrogenase (demethylmenaquinone-8 & 2.8 protons) (EC 1.6.5.3), encoded by unknown gene.
- H+ [extracellular_0] + Adenosine [extracellular_0] → H+ [cytosol_0] + Adenosine [cytosol_0]. ADNt2r, encoded by unknown gene.
- H2O [cytosol_0] + ATP [cytosol_0] + Heme [extracellular_0] → ADP [cytosol_0] + Phosphate [cytosol_0] + Heme [cytosol_0] + H+ [cytosol_0]. Heme-ABC transport, encoded by unknown gene.
- H+ [extracellular_0] + Folate [extracellular_0] → H+ [cytosol_0] + Folate [cytosol_0]. FOLt, encoded by unknown gene.
- H+ [extracellular_0] + Aminoethanol [extracellular_0] → H+ [cytosol_0] + Aminoethanol [cytosol_0]. ethanolamine transport in/out via proton symport (EC 2.A.3.5.-), encoded by unknown gene.
- Ca2+ [extracellular_0] + H+ [cytosol_0] → Ca2+ [cytosol_0] + H+ [extracellular_0]. calcium transport in/out via proton antiporter (EC 2.A.19.-.-), encoded by unknown gene.
- Mg [cytosol_0] ⇌ Mg [extracellular_0]. magnesium transport in/out via permease (no H+) (EC 1.A.35.-.-), encoded by (kb|g.2790.peg.634) or (kb|g.2790.peg.785).
- H2O [cytosol_0] + ATP [cytosol_0] + Mg [extracellular_0] → ADP [cytosol_0] + Phosphate [cytosol_0] + H+ [cytosol_0] + Mg [cytosol_0]. magnesium transport via ABC system (EC 3.6.3.2, 7.2.2.m), encoded by unknown gene.
- Zn2+ [cytosol_0] + H+ [extracellular_0] + K+ [extracellular_0] ⇌ Zn2+ [extracellular_0] + H+ [cytosol_0] + K+ [cytosol_0]. ZN2t4, encoded by kb|g.2790.peg.1457.
- H2O [cytosol_0] + ATP [cytosol_0] + Zn2+ [extracellular_0] → ADP [cytosol_0] + Phosphate [cytosol_0] + Zn2+ [cytosol_0] + H+ [cytosol_0]. Zinc-ABC transport (EC 3.A.1.15.-, 7.2.2.s), encoded by (kb|g.2790.peg.419) and unknown gene and (kb|g.2790.peg.57).
- H2O [cytosol_0] + ATP [cytosol_0] + Cu2+ [extracellular_0] → ADP [cytosol_0] + Phosphate [cytosol_0] + Cu2+ [cytosol_0] + H+ [cytosol_0]. Copper transport via ABC system, encoded by (kb|g.2790.peg.1567) or (kb|g.2790.peg.313).
- H2O [cytosol_0] + ATP [cytosol_0] + Cu2+ [cytosol_0] → ADP [cytosol_0] + Phosphate [cytosol_0] + Cu2+ [extracellular_0] + H+ [cytosol_0]. Copper export via ATPase (EC 3.6.3.-, 3.6.3.4, 3.A.3.-.-), encoded by (kb|g.2790.peg.1567) or (kb|g.2790.peg.313).

Genes: kb|g.2790.peg.1641, kb|g.2790.peg.1527, kb|g.2790.peg.1061, kb|g.2790.peg.1550, kb|g.2790.peg.1041, kb|g.2790.peg.1507, kb|g.2790.peg.1525, kb|g.2790.peg.1031, kb|g.2790.peg.1713, kb|g.2790.peg.1504, kb|g.2790.peg.1288, kb|g.2790.peg.1400, kb|g.2790.peg.1524, kb|g.2790.peg.634, kb|g.2790.peg.785, kb|g.2790.peg.372, kb|g.2790.peg.818, kb|g.2790.peg.1780, kb|g.2790.peg.1416, kb|g.2790.peg.1670, kb|g.2790.peg.1457, kb|g.2790.peg.964, kb|g.2790.peg.53, kb|g.2790.peg.344, kb|g.2790.peg.217, kb|g.2790.peg.691, kb|g.2790.peg.891, kb|g.2790.peg.668, kb|g.2790.peg.759, kb|g.2790.peg.295, kb|g.2790.peg.1304, kb|g.2790.peg.1026, kb|g.2790.peg.408, kb|g.2790.peg.55, kb|g.2790.peg.509, kb|g.2790.peg.1191, kb|g.2790.peg.1068, kb|g.2790.peg.1450, kb|g.2790.peg.561, kb|g.2790.peg.670, kb|g.2790.peg.1767, kb|g.2790.peg.1030, kb|g.2790.peg.1724, kb|g.2790.peg.1369, kb|g.2790.peg.46, kb|g.2790.peg.544, kb|g.2790.peg.1114, kb|g.2790.peg.747, kb|g.2790.peg.972, kb|g.2790.peg.571, kb|g.2790.peg.1268, kb|g.2790.peg.1376, kb|g.2790.peg.243, kb|g.2790.peg.941, kb|g.2790.peg.604, kb|g.2790.peg.334, kb|g.2790.peg.489, kb|g.2790.peg.201, kb|g.2790.peg.730, kb|g.2790.peg.1398, kb|g.2790.peg.419, kb|g.2790.peg.57, kb|g.2790.peg.1567, kb|g.2790.peg.1589, kb|g.2790.peg.313, kb|g.2790.peg.761, kb|g.2790.peg.1668, kb|g.2790.peg.517, kb|g.2790.peg.1586, kb|g.2790.peg.311, kb|g.2790.peg.1148, kb|g.2790.peg.1375, kb|g.2790.peg.1174